# Metabolic pathways - Chelativorans sp. BNC1 (part 6 of 8)
KEGG pathway mes01100
Organism: Chelativorans sp. BNC1 (Prokaryotes > Bacteria > Alphaproteobacteria > Chelativorans)
Genes are placed on KEGG's reference pathway by orthology. The organism may not use every step.

Further reactions:
  Malonyl-[acyl-carrier protein] + Hexadecanoyl-[acp] <=> 3-Oxostearoyl-[acp]. Hexadecanoyl-[acp] + Malonyl-[acyl-carrier protein] <=> 3-Oxostearoyl-[acp] + Acyl-carrier protein + CO2 (R07762, EC 2.3.1.179, 2.3.1.41). Catalysed by 3-oxoacyl-[acyl-carrier-protein] synthase I: Meso_3938; 3-oxoacyl-[acyl-carrier-protein] synthase II: Meso_1318, Meso_1319, Meso_1766.
  3-Oxostearoyl-[acp] <=> (3R)-3-Hydroxyoctadecanoyl-[acyl-carrier protein]. 3-Oxostearoyl-[acp] + NADPH + H+ <=> (3R)-3-Hydroxyoctadecanoyl-[acyl-carrier protein] + NADP+ (R07763, EC 1.1.1.100). Catalysed by 3-oxoacyl-[acyl-carrier protein] reductase: Meso_1054, Meso_1537, Meso_1768, Meso_3774, Meso_4522.
  (3R)-3-Hydroxyoctadecanoyl-[acyl-carrier protein] <=> (2E)-Octadecenoyl-[acp]. (3R)-3-Hydroxyoctadecanoyl-[acyl-carrier protein] <=> (2E)-Octadecenoyl-[acp] + H2O (R07764, EC 2.3.1.-, 4.2.1.-). Catalysed by 3-hydroxyacyl-[acyl-carrier-protein] dehydratase: Meso_1390.
  (2E)-Octadecenoyl-[acp] <=> Octadecanoyl-[acyl-carrier protein]. (2E)-Octadecenoyl-[acp] + NADH + H+ <=> Octadecanoyl-[acyl-carrier protein] + NAD+ (R07765, EC 1.3.1.9). Catalysed by enoyl-[acyl-carrier protein] reductase I: Meso_0727, Meso_3937.
  Retinol <=> Retinal. Retinol + NAD+ <=> Retinal + NADH + H+ (R02124, EC 1.1.1.1). Catalysed by alcohol dehydrogenase: Meso_1317; S-(hydroxymethyl)glutathione dehydrogenase / alcohol dehydrogenase: Meso_2671; alcohol dehydrogenase, propanol-preferring: Meso_2263.
  CoA <=> Acyl-carrier protein. CoA + Apo-[acyl-carrier protein] <=> Adenosine 3',5'-bisphosphate + Acyl-carrier protein (R01625, EC 2.7.8.7, 2.7.8.-). Catalysed by holo-[acyl-carrier protein] synthase: Meso_0948; 4'-phosphopantetheinyl transferase: Meso_2583.
  Pantetheine 4'-phosphate <=> Dephospho-CoA. Dephospho-CoA + H2O <=> Pantetheine 4'-phosphate + AMP (R03036, EC 3.6.1.9). Catalysed by nucleoside triphosphate diphosphatase: Meso_1611.
  Acetoacetyl-CoA <=> Acetoacetate. ATP + Acetoacetate + CoA <=> AMP + Diphosphate + Acetoacetyl-CoA (R01357, EC 6.2.1.16). Catalysed by acetoacetyl-CoA synthetase: Meso_0168.
  Acetoacetyl-CoA <=> (S)-3-Hydroxybutanoyl-CoA. (S)-3-Hydroxybutanoyl-CoA + NADP+ <=> Acetoacetyl-CoA + NADPH + H+ (R01976, EC 1.1.1.157). Catalysed by 3-hydroxybutyryl-CoA dehydrogenase: Meso_2946, Meso_2948, Meso_3035.
  (S)-3-Hydroxybutanoyl-CoA <=> (R)-3-Hydroxybutanoyl-CoA (R03276, EC 5.1.2.3). Catalysed by 3-hydroxyacyl-CoA dehydrogenase / enoyl-CoA hydratase / 3-hydroxybutyryl-CoA epimerase: Meso_0021, Meso_1524.
  (R)-3-Hydroxybutanoyl-CoA <=> Poly-beta-hydroxybutyrate. n (R)-3-Hydroxybutanoyl-CoA <=> Poly-beta-hydroxybutyrate + n CoA (R04254, EC 2.3.1.304). Catalysed by poly[(R)-3-hydroxyalkanoate] polymerase subunit PhaC: Meso_1925.
  Poly-beta-hydroxybutyrate <=> (R)-3-((R)-3-Hydroxybutanoyloxy)butanoate. Poly-beta-hydroxybutyrate + H2O <=> Poly[(R)-3-hydroxybutanoate]x + (R)-3-((R)-3-Hydroxybutanoyloxy)butanoate (R05118, EC 3.1.1.75). Catalysed by poly(3-hydroxybutyrate) depolymerase: Meso_0685.
  3-Oxopropanoate <=> beta-Alanine. L-Alanine + 3-Oxopropanoate <=> Pyruvate + beta-Alanine (R00907, EC 2.6.1.18). Catalysed by beta-alanine--pyruvate transaminase: Meso_2042.
  Methylmalonate <=> (R)-Methylmalonyl-CoA. Methylmalonate + CoA + ATP <=> (R)-Methylmalonyl-CoA + AMP + Diphosphate (R03383, EC 6.2.1.-). Catalysed by malonyl-CoA/methylmalonyl-CoA synthetase: Meso_1586.
  2,5-Dichloro-4-oxohex-2-enedioate <=> 2,5-Dichloro-carboxymethylenebut-2-en-4-olide. 2,5-Dichloro-carboxymethylenebut-2-en-4-olide + H2O <=> 2,5-Dichloro-4-oxohex-2-enedioate (R06835, EC 3.1.1.45). Catalysed by carboxymethylenebutenolidase: Meso_1987.
  Glyoxylate + L-Aspartate <=> Oxaloacetate + Glycine. Glycine + Oxaloacetate <=> Glyoxylate + L-Aspartate (R00373, EC 2.6.1.35). Catalysed by glycine---oxaloacetate transaminase: Meso_3308.
  L-Glutamate <=> L-Glutamine. L-Glutamine + H2O <=> L-Glutamate + Ammonia (R00256, EC 3.5.1.2, 6.3.5.5). Catalysed by carbamoyl-phosphate synthase large subunit: Meso_2095; carbamoyl-phosphate synthase small subunit: Meso_2083; phosphoribosylformylglycinamidine synthase subunit PurQ / glutaminase: Meso_1279.
  L-Glutamate <=> D-Glutamate (R00260, EC 5.1.1.3). Catalysed by glutamate racemase: Meso_1269.
  2-Oxoglutarate <=> L-Glutamate. 2 L-Glutamate + NADP+ <=> L-Glutamine + 2-Oxoglutarate + NADPH + H+ (R00114, EC 1.4.1.13). Catalysed by glutamate synthase (NADPH) large chain: Meso_2744; glutamate synthase (NADPH) small chain: Meso_2743.
  L-Glutamate <=> (S)-1-Pyrroline-5-carboxylate. (S)-1-Pyrroline-5-carboxylate + NAD+ + 2 H2O <=> L-Glutamate + NADH + H+ (R00707, EC 1.2.1.88). Catalysed by RHH-type transcriptional regulator, proline utilization regulon repressor / proline dehydrogenase / delta 1-pyrroline-5-carboxylate dehydrogenase: Meso_1325.
  2-Oxoglutarate <=> L-Glutamate. L-Glutamate + NAD+ + H2O <=> 2-Oxoglutarate + Ammonia + NADH + H+ (R00243, EC 1.4.1.2). Catalysed by glutamate dehydrogenase: Meso_3422.
  Glyoxylate <=> Glycolate. Glycolate + NADP+ <=> Glyoxylate + NADPH + H+ (R00465, EC 1.1.1.79). Catalysed by glyoxylate/hydroxypyruvate reductase: Meso_4079.
  (4R)-4-Hydroxy-2-oxoglutarate <=> L-erythro-4-Hydroxyglutamate. L-erythro-4-Hydroxyglutamate + 2-Oxoglutarate <=> (4R)-4-Hydroxy-2-oxoglutarate + L-Glutamate (R05052, EC 2.6.1.1). Catalysed by aspartate aminotransferase: Meso_2107, Meso_3626.
  L-erythro-4-Hydroxyglutamate <=> L-1-Pyrroline-3-hydroxy-5-carboxylate. L-1-Pyrroline-3-hydroxy-5-carboxylate + NAD+ + 2 H2O <=> L-erythro-4-Hydroxyglutamate + NADH + H+ (R04444, EC 1.2.1.88). Catalysed by RHH-type transcriptional regulator, proline utilization regulon repressor / proline dehydrogenase / delta 1-pyrroline-5-carboxylate dehydrogenase: Meso_1325.
  L-erythro-4-Hydroxyglutamate <=> L-1-Pyrroline-3-hydroxy-5-carboxylate. L-1-Pyrroline-3-hydroxy-5-carboxylate + NADP+ + 2 H2O <=> L-erythro-4-Hydroxyglutamate + NADPH + H+ (R04445, EC 1.2.1.88). Catalysed by RHH-type transcriptional regulator, proline utilization regulon repressor / proline dehydrogenase / delta 1-pyrroline-5-carboxylate dehydrogenase: Meso_1325.
  L-erythro-4-Hydroxyglutamate <=> L-4-Hydroxyglutamate semialdehyde. L-erythro-4-Hydroxyglutamate + NADH + H+ <=> L-4-Hydroxyglutamate semialdehyde + NAD+ + H2O (R05051, EC 1.2.1.88). Catalysed by RHH-type transcriptional regulator, proline utilization regulon repressor / proline dehydrogenase / delta 1-pyrroline-5-carboxylate dehydrogenase: Meso_1325.
  (4R)-4-Hydroxy-2-oxoglutarate <=> L-erythro-4-Hydroxyglutamate. D-Aspartate + (4R)-4-Hydroxy-2-oxoglutarate <=> Oxaloacetate + L-erythro-4-Hydroxyglutamate (R05053, EC 2.6.1.21). Catalysed by D-alanine transaminase: Meso_1614, Meso_2359.
  Glyoxylate <=> Glycolate. Glycolate + Acceptor <=> Glyoxylate + Reduced acceptor (R00476, EC 1.1.99.14). Catalysed by glycolate dehydrogenase FAD-linked subunit: Meso_0364; glycolate dehydrogenase FAD-binding subunit: Meso_0363; glycolate dehydrogenase iron-sulfur subunit: Meso_0361.
  Pyridoxine <=> Pyridoxine phosphate. ATP + Pyridoxine <=> ADP + Pyridoxine phosphate (R01909, EC 2.7.1.35). Catalysed by pyridoxine kinase: Meso_3224.
  Hydroxypyruvate <=> 2-Hydroxy-3-oxopropanoate (R01394, EC 5.3.1.22). Catalysed by hydroxypyruvate isomerase: Meso_4459.
  Glycine <=> L-2-Amino-3-oxobutanoic acid. Acetyl-CoA + Glycine <=> CoA + L-2-Amino-3-oxobutanoic acid (R00371, EC 2.3.1.29). Catalysed by glycine C-acetyltransferase: Meso_0443.
  Glycine <=> L-Threonine. L-Threonine <=> Glycine + Acetaldehyde (R00751, EC 4.1.2.48). Catalysed by threonine aldolase: Meso_2745.
  L-Threonine <=> L-2-Amino-3-oxobutanoic acid. L-Threonine + NAD+ <=> L-2-Amino-3-oxobutanoic acid + NADH + H+ (R01465, EC 1.1.1.103). Catalysed by threonine 3-dehydrogenase: Meso_0444.
  Ammonia <=> Carbamoyl phosphate. ATP + Ammonia + HCO3- <=> ADP + Carbamoyl phosphate + H2O (R00150, EC 2.7.2.2). Catalysed by carbamate kinase: Meso_2239, Meso_3874.
  alpha-Aminopropiononitrile <=> Alanine. alpha-Aminopropiononitrile + 2 H2O <=> Alanine + Ammonia (R03542, EC 3.5.5.1). Catalysed by nitrilase: Meso_0079.
  gamma-Amino-gamma-cyanobutanoate <=> Glutamate. gamma-Amino-gamma-cyanobutanoate + 2 H2O <=> Glutamate + Ammonia (R01887, EC 3.5.5.1). Catalysed by nitrilase: Meso_0079.
  Acetate <=> Acetyl-CoA. ATP + Acetate + CoA <=> ADP + Acetyl-CoA + Orthophosphate (R00229, EC 6.2.1.13). Catalysed by acetate---CoA ligase (ADP-forming): Meso_1934.
  Acetate <=> Acetyl adenylate. ATP + Acetate <=> Diphosphate + Acetyl adenylate (R00316, EC 6.2.1.1). Catalysed by acetyl-CoA synthetase: Meso_3431.
  Acetyl adenylate <=> Acetyl-CoA. Acetyl adenylate + CoA <=> AMP + Acetyl-CoA (R00236, EC 6.2.1.1). Catalysed by acetyl-CoA synthetase: Meso_3431.
  Acetaldehyde <=> Acetate. Acetaldehyde + NAD+ + H2O <=> Acetate + NADH + H+ (R00710, EC 1.2.1.3). Catalysed by aldehyde dehydrogenase (NAD+): Meso_0313, Meso_0804, Meso_4607.
  alpha-D-Ribose 1-methylphosphonate 5-triphosphate <=> alpha-D-Ribose 1-methylphosphonate 5-phosphate. alpha-D-Ribose 1-methylphosphonate 5-triphosphate + H2O <=> alpha-D-Ribose 1-methylphosphonate 5-phosphate + Diphosphate (R10186, EC 3.6.1.63). Catalysed by alpha-D-ribose 1-methylphosphonate 5-triphosphate diphosphatase: Meso_3661.
  alpha-D-Ribose 1,2-cyclic phosphate 5-phosphate <=> D-Ribose 1,5-bisphosphate. alpha-D-Ribose 1,2-cyclic phosphate 5-phosphate + H2O <=> D-Ribose 1,5-bisphosphate (R10205, EC 3.1.4.55). Catalysed by phosphoribosyl 1,2-cyclic phosphate phosphodiesterase: Meso_1585.
  D-Ribose 1,5-bisphosphate <=> 5-Phospho-alpha-D-ribose 1-diphosphate. D-Ribose 1,5-bisphosphate + ATP <=> 5-Phospho-alpha-D-ribose 1-diphosphate + ADP (R06836, EC 2.7.4.23). Catalysed by ribose 1,5-bisphosphokinase: Meso_3660.
  Pyruvate <=> (R)-Lactate. (R)-Lactate + 2 Ferricytochrome c <=> Pyruvate + 2 Ferrocytochrome c + 2 H+ (R00197, EC 1.1.2.4). Catalysed by D-lactate dehydrogenase (cytochrome): Meso_1985.
  Pyruvate <=> Acetyl-CoA. Pyruvate + CoA + NAD+ <=> Acetyl-CoA + CO2 + NADH + H+ (R00209, EC 1.2.1.104). Catalysed by pyruvate dehydrogenase E1 component subunit alpha: Meso_1630; pyruvate dehydrogenase E1 component subunit beta: Meso_1629; dihydrolipoyl dehydrogenase: Meso_1626, Meso_3400, Meso_4269; pyruvate dehydrogenase E2 component (dihydrolipoyllysine-residue acetyltransferase): Meso_1628.
  Pyruvate <=> (R)-Lactate. (R)-Lactate + Acceptor <=> Pyruvate + Reduced acceptor (R00297, EC 1.1.99.6). Catalysed by D-lactate dehydrogenase: Meso_0406.
  Pyruvate <=> (R)-Lactate. (R)-Lactate + NAD+ <=> Pyruvate + NADH + H+ (R00704, EC 1.1.1.28). Catalysed by D-lactate dehydrogenase: Meso_3888.
  Pyruvate <=> L-Cysteine. L-Cysteine + H2O <=> Hydrogen sulfide + Pyruvate + Ammonia (R00782, EC 4.4.1.13). Catalysed by cysteine-S-conjugate beta-lyase: Meso_1112, Meso_2364, Meso_3629; cysteine-S-conjugate beta-lyase: Meso_2643, Meso_3736.
  L-Cystine <=> Thiocysteine. L-Cystine + H2O <=> Pyruvate + Ammonia + Thiocysteine (R02408, EC 4.4.1.13). Catalysed by cysteine-S-conjugate beta-lyase: Meso_1112, Meso_2364, Meso_3629; cysteine-S-conjugate beta-lyase: Meso_2643, Meso_3736.
  L-Cysteate <=> 3-Sulfopyruvate. L-Cysteate + 2-Oxoglutarate <=> 3-Sulfopyruvate + L-Glutamate (R02433, EC 2.6.1.1). Catalysed by aspartate aminotransferase: Meso_2107, Meso_3626.
  Pyruvate <=> D-Alanine. D-Alanine + 2-Oxoglutarate <=> Pyruvate + D-Glutamate (R01148, EC 2.6.1.21). Catalysed by D-alanine transaminase: Meso_1614, Meso_2359.
  D-Alanine <=> D-Alanyl-D-alanine. ATP + 2 D-Alanine <=> ADP + Orthophosphate + D-Alanyl-D-alanine (R01150, EC 6.3.2.4). Catalysed by D-alanine-D-alanine ligase: Meso_2004.
  Pyruvate <=> D-Alanine. D-Amino acid + Pyruvate <=> 2-Oxo acid + D-Alanine (R01344, EC 2.6.1.21). Catalysed by D-alanine transaminase: Meso_1614, Meso_2359.
  Pyruvate <=> Mercaptopyruvate. Mercaptopyruvate + Thioredoxin <=> Hydrogen sulfide + Pyruvate + Thioredoxin disulfide (R03105, EC 2.8.1.2). Catalysed by thiosulfate/3-mercaptopyruvate sulfurtransferase: Meso_0405, Meso_1426, Meso_2642, Meso_3630, Meso_3747, Meso_3785.
  3-Sulfinylpyruvate <=> 3-Sulfino-L-alanine. 3-Sulfino-L-alanine + 2-Oxoglutarate <=> 3-Sulfinylpyruvate + L-Glutamate (R02619, EC 2.6.1.1). Catalysed by aspartate aminotransferase: Meso_2107, Meso_3626.
  L-Cysteine + [Enzyme]-cysteine <=> [Enzyme]-S-sulfanylcysteine. [Enzyme]-cysteine + L-Cysteine <=> [Enzyme]-S-sulfanylcysteine + L-Alanine (R07460, EC 2.8.1.7). Catalysed by cysteine desulfurase: Meso_1782, Meso_4569.
  Mercaptopyruvate <=> L-Cysteine. L-Cysteine + 2-Oxoglutarate <=> Mercaptopyruvate + Glutamate (R00896, EC 2.6.1.1). Catalysed by aspartate aminotransferase: Meso_2107, Meso_3626.
  Phosphoenolpyruvate <=> Pyruvate. Nucleoside triphosphate + Pyruvate <=> NDP + Phosphoenolpyruvate (R02320, EC 2.7.1.40). Catalysed by pyruvate kinase: Meso_3256.
  Oxaloacetate <=> L-Aspartate. L-Aspartate + H2O + Oxygen <=> Oxaloacetate + Ammonia + Hydrogen peroxide (R00357, EC 1.4.3.16). Catalysed by L-aspartate oxidase: Meso_2556.
  Glycine + Glyoxylate <=> D-erythro-3-Hydroxyaspartate. D-erythro-3-Hydroxyaspartate <=> Glycine + Glyoxylate (R09718, EC 4.1.3.41). Catalysed by 3-hydroxy-D-aspartate aldolase: Meso_3310, Meso_4367.
  D-erythro-3-Hydroxyaspartate <=> Iminoaspartate. D-erythro-3-Hydroxyaspartate <=> Iminoaspartate + H2O (R13464, EC 4.2.1.184). Catalysed by (3S)-3-hydroxy-D-aspartate dehydratase: Meso_3309, Meso_4366.
  Glyoxylate <=> Glycolate. Glycolate + NAD+ <=> Glyoxylate + NADH + H+ (R00717, EC 1.1.1.26). Catalysed by glyoxylate reductase: Meso_3943.
  2-Oxoglutarate <=> Succinyl-CoA. 2-Oxoglutarate + CoA + NAD+ <=> Succinyl-CoA + CO2 + NADH + H+ (R08549, EC 1.2.1.105). Catalysed by 2-oxoglutarate dehydrogenase E1 component: Meso_3398; dihydrolipoyl dehydrogenase: Meso_1626, Meso_3400, Meso_4269; 2-oxoglutarate dehydrogenase E2 component (dihydrolipoamide succinyltransferase): Meso_3399.
  D-Glutamate <=> D-Glutamine. D-Glutamine + H2O <=> D-Glutamate + Ammonia (R01579, EC 3.5.1.2). Catalysed by phosphoribosylformylglycinamidine synthase subunit PurQ / glutaminase: Meso_1279.
  5'-Methylthioadenosine <=> 5'-S-Methyl-5'-thioinosine. 5'-Methylthioadenosine + H2O <=> 5'-S-Methyl-5'-thioinosine + Ammonia (R09660, EC 3.5.4.31). Catalysed by 5-methylthioadenosine/S-adenosylhomocysteine deaminase: Meso_2404.
  5'-S-Methyl-5'-thioinosine <=> S-Methyl-5-thio-D-ribose 1-phosphate. 5'-S-Methyl-5'-thioinosine + Orthophosphate <=> Hypoxanthine + S-Methyl-5-thio-D-ribose 1-phosphate (R09668, EC 2.4.2.44). Catalysed by 5'-methylthioinosine phosphorylase: Meso_2403.
  Succinate semialdehyde <=> 2,4-Dihydroxyhept-2-enedioate. Succinate semialdehyde + Pyruvate <=> 2,4-Dihydroxyhept-2-enedioate (R01647, EC 4.1.2.52). Catalysed by 4-hydroxy-2-oxoheptanedioate aldolase: Meso_2503.
  4-Hydroxybutanoic acid <=> Succinate semialdehyde. 4-Hydroxybutanoic acid + NAD+ <=> Succinate semialdehyde + NADH + H+ (R01644, EC 1.1.1.61). Catalysed by 4-hydroxybutyrate dehydrogenase: Meso_4502.
  2-Hydroxy-6-oxoocta-2,4,7-trienoate <=> 3-Vinylcatechol. 3-Vinylcatechol + Oxygen <=> 2-Hydroxy-6-oxoocta-2,4,7-trienoate (R05404, EC 1.13.11.2). Catalysed by catechol 2,3-dioxygenase: Meso_1284.
  2-Methylpropanoyl-CoA <=> 2-Methylprop-2-enoyl-CoA. 2-Methylpropanoyl-CoA + Acceptor <=> 2-Methylprop-2-enoyl-CoA + Reduced acceptor (R02661, EC 1.3.8.7). Catalysed by acyl-CoA dehydrogenase: Meso_3279, Meso_4475.
  2-Methylprop-2-enoyl-CoA <=> (S)-3-Hydroxyisobutyryl-CoA. 2-Methylprop-2-enoyl-CoA + H2O <=> (S)-3-Hydroxyisobutyryl-CoA (R04224, EC 4.2.1.17). Catalysed by enoyl-CoA hydratase: Meso_4101; 3-hydroxyacyl-CoA dehydrogenase / enoyl-CoA hydratase / 3-hydroxybutyryl-CoA epimerase: Meso_0021, Meso_1524.
  (S)-3-Hydroxyisobutyrate <=> (S)-Methylmalonate semialdehyde. (S)-3-Hydroxyisobutyrate + NAD+ <=> (S)-Methylmalonate semialdehyde + NADH + H+ (R05066, EC 1.1.1.31). Catalysed by 3-hydroxyisobutyrate dehydrogenase: Meso_1308.
  (S)-Methylmalonate semialdehyde <=> Propanoyl-CoA. (S)-Methylmalonate semialdehyde + CoA + NAD+ <=> Propanoyl-CoA + CO2 + NADH + H+ (R00935, EC 1.2.1.27). Catalysed by malonate-semialdehyde dehydrogenase (acetylating) / methylmalonate-semialdehyde dehydrogenase: Meso_3319.
  (S)-Methylmalonate semialdehyde <=> Methylmalonate. (S)-Methylmalonate semialdehyde + NAD+ + H2O <=> Methylmalonate + NADH + H+ (R03869, EC 1.2.1.3). Catalysed by aldehyde dehydrogenase (NAD+): Meso_0313, Meso_0804, Meso_4607.
  (S)-Methylmalonate semialdehyde <=> L-3-Aminoisobutanoate. L-Alanine + (S)-Methylmalonate semialdehyde <=> Pyruvate + L-3-Aminoisobutanoate (R04187, EC 2.6.1.18). Catalysed by beta-alanine--pyruvate transaminase: Meso_2042.
  D-Phenylalanine <=> Phenylpyruvate. D-Phenylalanine + H2O + Quinone <=> Phenylpyruvate + Ammonia + Hydroquinone (R01374, EC 1.4.5.1). Catalysed by D-amino-acid dehydrogenase: Meso_1843.
  Phenylpyruvate <=> 2-Hydroxyphenylacetate. Phenylpyruvate + Oxygen <=> 2-Hydroxyphenylacetate + CO2 (R01372, EC 1.13.11.27). Catalysed by 4-hydroxyphenylpyruvate dioxygenase: Meso_2885.
  D-Phenylalanine <=> Phenylpyruvate. D-Phenylalanine + 2-Oxoglutarate <=> Phenylpyruvate + D-Glutamate (R01582, EC 2.6.1.21). Catalysed by D-alanine transaminase: Meso_1614, Meso_2359.
  2-Phenylacetamide <=> Phenylacetic acid. 2-Phenylacetamide + H2O <=> Phenylacetic acid + Ammonia (R02540, EC 3.5.1.4). Catalysed by amidase: Meso_2296, Meso_2714.
  2,5-Dihydroxybenzoate <=> Maleylpyruvate. 2,5-Dihydroxybenzoate + Oxygen <=> Maleylpyruvate (R02656, EC 1.13.11.4). Catalysed by gentisate 1,2-dioxygenase: Meso_0053, Meso_3565.
  Maleylpyruvate <=> 3-Fumarylpyruvate (R03868, EC 5.2.1.4). Catalysed by maleylpyruvate isomerase: Meso_3566.
  3-Fumarylpyruvate <=> Fumarate + Pyruvate. 3-Fumarylpyruvate + H2O <=> Fumarate + Pyruvate (R01085, EC 3.7.1.20). Catalysed by fumarylpyruvate hydrolase: Meso_0054, Meso_3562.
  L-Phenylalanine <=> 2-Phenylacetamide. L-Phenylalanine + Oxygen <=> 2-Phenylacetamide + CO2 (R00698, EC 1.11.1.21). Catalysed by catalase-peroxidase: Meso_0626.
  4-Hydroxyphenylacetate <=> 3,4-Dihydroxyphenylacetate. 4-Hydroxyphenylacetate + Oxygen + NADH + H+ <=> 3,4-Dihydroxyphenylacetate + NAD+ + H2O (R02698, EC 1.14.14.9). Catalysed by 4-hydroxyphenylacetate 3-monooxygenase: Meso_2465.
  4-Coumaryl alcohol <=> p-Hydroxyphenyl lignin (R04007, EC 1.11.1.21). Catalysed by catalase-peroxidase: Meso_0626.
  Coniferyl alcohol <=> Guaiacyl lignin (R02596, EC 1.11.1.21). Catalysed by catalase-peroxidase: Meso_0626.
  Sinapyl alcohol <=> Syringyl lignin (R03919, EC 1.11.1.21). Catalysed by catalase-peroxidase: Meso_0626.
  Itaconate <=> Itaconyl-CoA. ATP + Itaconate + CoA <=> ADP + Orthophosphate + Itaconyl-CoA (R02404, EC 6.2.1.5). Catalysed by succinyl-CoA synthetase alpha subunit: Meso_3397; succinyl-CoA synthetase beta subunit: Meso_3396.
  Glycerone phosphate <=> Methylglyoxal. Glycerone phosphate <=> Methylglyoxal + Orthophosphate (R01016, EC 4.2.3.3). Catalysed by methylglyoxal synthase: Meso_3595.
  2-Deoxy-5-keto-D-gluconic acid 6-phosphate <=> 2-Deoxy-5-keto-D-gluconic acid. 2-Deoxy-5-keto-D-gluconic acid + ATP <=> 2-Deoxy-5-keto-D-gluconic acid 6-phosphate + ADP (R05661, EC 2.7.1.92). Catalysed by 5-dehydro-2-deoxygluconokinase: Meso_3703.
  D-Fructose 6-phosphate <=> D-Fructose 1,6-bisphosphate. Diphosphate + D-Fructose 6-phosphate <=> Orthophosphate + D-Fructose 1,6-bisphosphate (R00764, EC 2.7.1.90). Catalysed by ATP-dependent phosphofructokinase / diphosphate-dependent phosphofructokinase: Meso_3467.
  D-Ribulose 5-phosphate <=> D-Ribulose. ATP + D-Ribulose <=> ADP + D-Ribulose 5-phosphate (R01526, EC 2.7.1.47). Catalysed by D-ribulokinase: Meso_3784.
  GTP <=> GMP. GTP + H2O <=> GMP + Diphosphate (R00426, EC 3.6.1.9). Catalysed by nucleoside triphosphate diphosphatase: Meso_1611.
  GTP <=> Guanosine 3'-diphosphate 5'-triphosphate. ATP + GTP <=> AMP + Guanosine 3'-diphosphate 5'-triphosphate (R00429, EC 2.7.6.5). Catalysed by GTP diphosphokinase / guanosine-3',5'-bis(diphosphate) 3'-diphosphatase: Meso_0946.
  Guanosine 3'-diphosphate 5'-triphosphate <=> Guanosine 3',5'-bis(diphosphate). Guanosine 3'-diphosphate 5'-triphosphate + H2O <=> Guanosine 3',5'-bis(diphosphate) + Orthophosphate (R03409, EC 3.6.1.11, 3.6.1.40). Catalysed by exopolyphosphatase / guanosine-5'-triphosphate,3'-diphosphate pyrophosphatase: Meso_0471, Meso_1120.
  Guanosine 3',5'-bis(diphosphate) <=> GDP. Guanosine 3',5'-bis(diphosphate) + H2O <=> GDP + Diphosphate (R00336, EC 3.1.7.2). Catalysed by GTP diphosphokinase / guanosine-3',5'-bis(diphosphate) 3'-diphosphatase: Meso_0946.
  GDP <=> GTP. GTP + Pyruvate <=> GDP + Phosphoenolpyruvate (R00430, EC 2.7.1.40). Catalysed by pyruvate kinase: Meso_3256.
  Guanine <=> GMP. GMP + Diphosphate <=> Guanine + 5-Phospho-alpha-D-ribose 1-diphosphate (R01229, EC 2.4.2.22, 2.4.2.8). Catalysed by hypoxanthine phosphoribosyltransferase: Meso_3093; xanthine phosphoribosyltransferase: Meso_1335.
  Xanthine <=> Xanthosine 5'-phosphate. Xanthosine 5'-phosphate + Diphosphate <=> Xanthine + 5-Phospho-alpha-D-ribose 1-diphosphate (R02142, EC 2.4.2.22, 2.4.2.8). Catalysed by hypoxanthine phosphoribosyltransferase: Meso_3093; xanthine phosphoribosyltransferase: Meso_1335.
  Xanthosine 5'-phosphate <=> Xanthosine. Xanthosine 5'-phosphate + H2O <=> Xanthosine + Orthophosphate (R02719, EC 3.1.3.5). Catalysed by 5'/3'-nucleotidase: Meso_1802; 5'-nucleotidase / UDP-sugar diphosphatase: Meso_2725.
  Xanthosine <=> Xanthine. Xanthosine + Orthophosphate <=> Xanthine + alpha-D-Ribose 1-phosphate (R02297, EC 2.4.2.1). Catalysed by purine-nucleoside phosphorylase: Meso_0150, Meso_3656.
  dGTP <=> dGMP. dGTP + H2O <=> dGMP + Diphosphate (R01855, EC 3.6.1.-). Catalysed by XTP/dITP diphosphohydrolase: Meso_4014.
  dGTP <=> Deoxyguanosine. dGTP + H2O <=> Deoxyguanosine + Triphosphate (R01856, EC 3.1.5.1). Catalysed by dGTPase: Meso_1814.
  Deoxyguanosine <=> dGMP. dGMP + H2O <=> Deoxyguanosine + Orthophosphate (R01968, EC 3.1.3.5, 3.1.3.89). Catalysed by 5'/3'-nucleotidase: Meso_1802; 5'-nucleotidase: Meso_0958; 5'-nucleotidase / UDP-sugar diphosphatase: Meso_2725.
  Deoxyguanosine <=> Guanine. Deoxyguanosine + Orthophosphate <=> Guanine + 2-Deoxy-D-ribose 1-phosphate (R01969, EC 2.4.2.1). Catalysed by purine-nucleoside phosphorylase: Meso_0150, Meso_3656.
  Dihydrofolate <=> Folate. Dihydrofolate + NAD+ <=> Folate + NADH + H+ (R02235, EC 1.5.1.3). Catalysed by dihydrofolate reductase: Meso_1750.
  Folate <=> Tetrahydrofolate. Tetrahydrofolate + 2 NAD+ <=> Folate + 2 NADH + 2 H+ (R00937, EC 1.5.1.3). Catalysed by dihydrofolate reductase: Meso_1750.
  Tetrahydrofolate <=> 10-Formyltetrahydrofolate. 10-Formyltetrahydrofolate + H2O <=> Formate + Tetrahydrofolate (R00944, EC 3.5.1.10). Catalysed by formyltetrahydrofolate deformylase: Meso_0452.
  Folinic acid <=> 5,10-Methenyltetrahydrofolate. ATP + Folinic acid + H+ <=> ADP + Orthophosphate + 5,10-Methenyltetrahydrofolate (R02301, EC 6.3.3.2). Catalysed by 5-formyltetrahydrofolate cyclo-ligase: Meso_3196.
  Tetrahydrofolate <=> 10-Formyltetrahydrofolate. L-Methionyl-tRNA + 10-Formyltetrahydrofolate <=> Tetrahydrofolate + N-Formylmethionyl-tRNA (R03940, EC 2.1.2.9). Catalysed by methionyl-tRNA formyltransferase: Meso_0393.
  Tetrahydrofolate <=> 5,10-Methenyltetrahydrofolate. 5'-Phosphoribosylglycinamide + 5,10-Methenyltetrahydrofolate + H2O <=> 5'-Phosphoribosyl-N-formylglycinamide + Tetrahydrofolate (R04326, EC 2.1.2.2). Catalysed by phosphoribosylglycinamide formyltransferase 1: Meso_1967.
  Folate <=> Tetrahydrofolate. Tetrahydrofolate + 2 NADP+ <=> Folate + 2 NADPH + 2 H+ (R00940, EC 1.5.1.3). Catalysed by dihydrofolate reductase: Meso_1750.
  Dihydrofolate <=> Folate. Dihydrofolate + NADP+ <=> Folate + NADPH + H+ (R02236, EC 1.5.1.3). Catalysed by dihydrofolate reductase: Meso_1750.
  L-Methionine <=> Methanethiol. O-Acetyl-L-homoserine + Methanethiol <=> L-Methionine + Acetate (R00651, EC 2.5.1.49). Catalysed by O-acetylhomoserine (thiol)-lyase: Meso_1167.
  Thiosulfate <=> Sulfite. Thiosulfate + Cyanide ion <=> Sulfite + Thiocyanate (R01931, EC 2.8.1.1). Catalysed by thiosulfate/3-mercaptopyruvate sulfurtransferase: Meso_0405, Meso_1426, Meso_2642, Meso_3630, Meso_3747, Meso_3785.
  AMP <=> Adenine. AMP + H2O <=> Adenine + D-Ribose 5-phosphate (R00182, EC 3.2.2.4). Catalysed by AMP nucleosidase: Meso_0916.
  Adenosine <=> Adenine. Adenosine + Orthophosphate <=> Adenine + alpha-D-Ribose 1-phosphate (R01561, EC 2.4.2.1). Catalysed by purine-nucleoside phosphorylase: Meso_0150, Meso_3656; purine-nucleoside/S-methyl-5'-thioadenosine phosphorylase / adenosine deaminase: Meso_2152.
  AMP <=> Adenine. AMP + Diphosphate <=> Adenine + 5-Phospho-alpha-D-ribose 1-diphosphate (R00190, EC 2.4.2.7). Catalysed by adenine phosphoribosyltransferase: Meso_2163.
  ATP <=> AMP. ATP + H2O <=> AMP + Diphosphate (R00087, EC 3.6.1.9). Catalysed by nucleoside triphosphate diphosphatase: Meso_1611.
  dATP <=> dADP. dATP + Pyruvate <=> dADP + Phosphoenolpyruvate (R01138, EC 2.7.1.40). Catalysed by pyruvate kinase: Meso_3256.
  dADP <=> dAMP. ATP + dAMP <=> ADP + dADP (R01547, EC 2.7.4.3). Catalysed by adenylate kinase: Meso_1657.
  dAMP <=> Deoxyadenosine. dAMP + H2O <=> Deoxyadenosine + Orthophosphate (R02088, EC 3.1.3.5, 3.1.3.89). Catalysed by 5'/3'-nucleotidase: Meso_1802; 5'-nucleotidase: Meso_0958; 5'-nucleotidase / UDP-sugar diphosphatase: Meso_2725.
  Deoxyadenosine <=> Deoxyinosine. Deoxyadenosine + H2O <=> Deoxyinosine + Ammonia (R02556, EC 3.5.4.4). Catalysed by adenosine deaminase: Meso_3659.
  Deoxyadenosine <=> Adenine. Deoxyadenosine + Orthophosphate <=> Adenine + 2-Deoxy-D-ribose 1-phosphate (R02557, EC 2.4.2.1). Catalysed by purine-nucleoside phosphorylase: Meso_0150, Meso_3656.
  Methanesulfonic acid <=> Sulfite. Methanesulfonic acid + Reduced FMN + Oxygen <=> FMN + Sulfite + H2O + Formaldehyde (R10206, EC 1.14.14.34, 1.14.14.5). Catalysed by FMN reductase: Meso_1830, Meso_1852, Meso_3711.
  Cob(II)yrinate a,c diamide <=> Cob(I)yrinate a,c diamide. 2 Cob(II)yrinate a,c diamide + Reduced FMN <=> 2 Cob(I)yrinate a,c diamide + FMN + 2 H+ (R05218, EC 1.16.8.-). Catalysed by cob(II)yrinic acid a,c-diamide reductase: Meso_1289.
  Cob(I)yrinate a,c diamide <=> Adenosyl cobyrinate a,c diamide. Cob(I)yrinate a,c diamide + ATP <=> Adenosyl cobyrinate a,c diamide + Triphosphate (R05220, EC 2.5.1.17). Catalysed by cob(I)alamin adenosyltransferase: Meso_3031.
  1-(5'-Phosphoribosyl)-5-amino-4-imidazolecarboxamide <=> 5-Amino-4-imidazolecarboxyamide. 1-(5'-Phosphoribosyl)-5-amino-4-imidazolecarboxamide + Diphosphate <=> 5-Amino-4-imidazolecarboxyamide + 5-Phospho-alpha-D-ribose 1-diphosphate (R04378, EC 2.4.2.7). Catalysed by adenine phosphoribosyltransferase: Meso_2163.
  Hypoxanthine <=> Adenine. Adenine + H2O <=> Hypoxanthine + Ammonia (R01244, EC 3.5.4.2). Catalysed by adenine deaminase: Meso_1082.
  Hypoxanthine <=> Deoxyinosine. Deoxyinosine + Orthophosphate <=> Hypoxanthine + 2-Deoxy-D-ribose 1-phosphate (R02748, EC 2.4.2.1). Catalysed by purine-nucleoside phosphorylase: Meso_0150, Meso_3656.
  IMP <=> Hypoxanthine. IMP + Diphosphate <=> Hypoxanthine + 5-Phospho-alpha-D-ribose 1-diphosphate (R01132, EC 2.4.2.8). Catalysed by hypoxanthine phosphoribosyltransferase: Meso_3093.
  Dimethylallyl diphosphate <=> tRNA containing 6-isopentenyladenosine. Dimethylallyl diphosphate + tRNA adenine <=> Diphosphate + tRNA containing 6-isopentenyladenosine (R01122, EC 2.5.1.75). Catalysed by tRNA dimethylallyltransferase: Meso_1743.
  3-Methyl-2-oxobutanoic acid <=> L-Valine. L-Valine + H2O + NAD+ <=> 3-Methyl-2-oxobutanoic acid + Ammonia + NADH + H+ (R01434, EC 1.4.1.9). Catalysed by leucine dehydrogenase: Meso_3241.
  (S)-3-Methyl-2-oxopentanoic acid <=> L-Isoleucine. L-Isoleucine + NAD+ + H2O <=> (S)-3-Methyl-2-oxopentanoic acid + Ammonia + NADH + H+ (R02196, EC 1.4.1.9). Catalysed by leucine dehydrogenase: Meso_3241.
  alpha-D-Glucose <=> D-Fructose (R00878, EC 5.3.1.5). Catalysed by xylose isomerase: Meso_2820.
  D-Fructose <=> D-Fructose 6-phosphate. ATP + D-Fructose <=> ADP + D-Fructose 6-phosphate (R00760, EC 2.7.1.4). Catalysed by fructokinase: Meso_0836.
  D-Fructose 1-phosphate <=> Glycerone phosphate. D-Fructose 1-phosphate <=> Glycerone phosphate + D-Glyceraldehyde (R02568, EC 4.1.2.13). Catalysed by fructose-bisphosphate aldolase, class I: Meso_3436.
  D-Mannose <=> D-Mannose 6-phosphate. Protein N(pi)-phospho-L-histidine + D-Mannose <=> Protein histidine + D-Mannose 6-phosphate (R02630, EC 2.7.1.191). Catalysed by mannose PTS system EIIA component: Meso_3574.
  alpha-D-Glucose <=> beta-D-Glucose (R01602, EC 5.1.3.3). Catalysed by aldose 1-epimerase: Meso_0451.
  beta-D-Glucose <=> beta-D-Glucose 6-phosphate. ATP + beta-D-Glucose <=> ADP + beta-D-Glucose 6-phosphate (R01600, EC 2.7.1.2). Catalysed by glucokinase: Meso_3594.
  CTP <=> CMP. CTP + H2O <=> CMP + Diphosphate (R00515, EC 3.6.1.9, 3.6.1.-). Catalysed by nucleoside triphosphate diphosphatase: Meso_1611; nucleoside triphosphate pyrophosphatase: Meso_0186, Meso_3479.
  CMP <=> Cytidine. CMP + H2O <=> Cytidine + Orthophosphate (R00511, EC 3.1.3.5). Catalysed by 5'/3'-nucleotidase: Meso_1802; 5'-nucleotidase / UDP-sugar diphosphatase: Meso_2725.
  Cytidine <=> Uridine. Cytidine + H2O <=> Uridine + Ammonia (R01878, EC 3.5.4.5). Catalysed by cytidine deaminase: Meso_3655.
  Uracil <=> Pseudouridine 5'-phosphate. Uracil + D-Ribose 5-phosphate <=> Pseudouridine 5'-phosphate + H2O (R01055, EC 4.2.1.70). Catalysed by pseudouridylate synthase: Meso_1265.
  CDP <=> CMP. ATP + CMP <=> ADP + CDP (R00512, EC 2.7.4.25). Catalysed by CMP/dCMP kinase: Meso_3607.
  dCTP <=> dUTP. dCTP + H2O <=> dUTP + Ammonia (R02325, EC 3.5.4.13). Catalysed by dCTP deaminase: Meso_0097.
  dUDP <=> dUMP. ATP + dUMP <=> ADP + dUDP (R02098, EC 2.7.4.9). Catalysed by dTMP kinase: Meso_1581.
